iCTH754 (maranasgroup/iCTH669): Methionine Metabolism
Organism: an organism or community that the file does not name
12 reactions and 15 genes.
The model file names no subsystems; reactions are grouped by the subsystem or pathway that their identifiers have in BiGG, VMH, KEGG or MetaCyc, so a group may be only a fragment of its pathway.

1. Adenosylhomocysteinase (AHCi), EC 3.3.1.1
   S Adenosyl homocysteine c + H2O_c → Adenosine_c + Homocysteine_c  (cytosol)
   Genes: CLO1313_RS05380_CDS_1 [CLO1313_RS05380]
   Rhea 21708, 21709, 21710, 21711; KEGG R00192; MetaNetX MNXR578

2. Methionine synthase (METS), EC 2.1.1.13
   5 Methyltetrahydrofolate c + Homocysteine_c → L Methionine c + Tetrahydrofolate_c  (cytosol)
   Genes: CLO1313_RS08015_CDS_1 [CLO1313_RS08015] or CLO1313_RS08010_CDS_1 [CLO1313_RS08010] or CLO1313_RS07985_CDS_1 [CLO1313_RS07985] or CLO1313_RS07980_CDS_1 [CLO1313_RS07980] or CLO1313_RS01885_CDS_1 [CLO1313_RS01885]
   Rhea 11172, 11173, 11174, 11175; KEGG R00946; MetaNetX MNXR3495

3. Methionine adenosyltransferase (METAT), EC 2.5.1.6
   ATP_c + H2O_c + L Methionine c → S Adenosyl L methionine c + H plus c + Phosphate_c + PPi_c  (cytosol)
   Genes: CLO1313_RS14860_CDS_1 [CLO1313_RS14860]
   Rhea 21080, 21081, 21082, 21083; KEGG R00177; MetaNetX MNXR3487

4. O-Acetyl-L-homoserine succinate-lyase (AHSL), EC 2.5.1.48
   O Acetyl L homoserine c + L Cysteine c ⇌ Acetate_c + Cystathionine_c + H plus c  (cytosol)
   Genes: CLO1313_RS11800_CDS_1 [CLO1313_RS11800] or CLO1313_RS01965_CDS_1 [CLO1313_RS01965] or GenBank_Cys/Met_metabolism_pyridoxal__phosphate__dependent_protein
   KEGG R03217

5. Cystathionine g lyase (CYSTGL), EC 4.4.1.1
   Cystathionine_c + H2O_c → 2 Oxobutyrate c + L Cysteine c + NH3_c  (cytosol)
   Genes: CLO1313_RS11800_CDS_1 [CLO1313_RS11800] or CLO1313_RS01965_CDS_1 [CLO1313_RS01965]
   KEGG R01001 Closed in the default model.

6. O-Succinyl-L-homoserine succinate-lyase (adding cysteine) (SHSL1), EC 2.5.1.48
   Cystathionine_c + H plus c + Succinate_c ⇌ L Cysteine c + O Succinyl L homoserine c  (cytosol)
   Genes: CLO1313_RS11800_CDS_1 [CLO1313_RS11800] or CLO1313_RS01965_CDS_1 [CLO1313_RS01965] or GenBank_Cys/Met_metabolism_pyridoxal__phosphate__dependent_protein
   KEGG R03260

7. O-succinyl-L-homoserine succinate-lyase (adding hydrogen sulfide) (SHSL2), EC 2.5.1.48, 2.5.1.-
   H2S_c + O Succinyl L homoserine c → Homocysteine_c + Succinate_c  (cytosol)
   Genes: CLO1313_RS11800_CDS_1 [CLO1313_RS11800] or CLO1313_RS01965_CDS_1 [CLO1313_RS01965] or GenBank_Cys/Met_metabolism_pyridoxal__phosphate__dependent_protein

8. 5-methyltetrahydropteroyltriglutamate---homocysteine S-methyltransferase (MS), EC 2.1.1.14
   Homocysteine_c + 5 Methyltetrahydropteroyltri L glutamate c → L Methionine c + Tetrahydropteroyltri L glutamate c  (cytosol)
   Genes: CLO1313_RS07980_CDS_1 [CLO1313_RS07980]
   Rhea 21196, 21197, 21198, 21199; KEGG R04405; MetaNetX MNXR7613

9. Cystathionine b-lyase (CYSTL), EC 4.4.1.8
   Cystathionine_c + H2O_c → Homocysteine_c + NH3_c + Pyruvate_c  (cytosol)
   Genes: CLO1313_RS11800_CDS_1 [CLO1313_RS11800] or CLO1313_RS01965_CDS_1 [CLO1313_RS01965] or CLO1313_RS01970_CDS_1 [CLO1313_RS01970]
   Rhea 13965, 13966, 13967, 13968; KEGG R01286; MetaNetX MNXR1361

10. Homoserine O-succinyltransferase (HSST), EC 2.3.1.46
   L Homoserine c + Succinyl CoA c → CoA_c + O Succinyl L homoserine c  (cytosol)
   Genes: CLO1313_RS12860_CDS_1 [CLO1313_RS12860]
   Rhea 22008, 22009, 22010, 22011; KEGG R01777; MetaNetX MNXR3051

11. Homoserine O trans acetylase (HSERTA), EC 2.3.1.31
   Acetyl CoA c + L Homoserine c ⇌ O Acetyl L homoserine c + CoA_c  (cytosol)
   Genes: GenBank_homoserine_O__succinyltransferase
   Rhea 13701, 13702, 13703, 13704; KEGG  R01776; MetaNetX MNXR100736

12. O-acetyl-L-homoserine:hydrogen sulfide S-(3-amino-3-carboxypropyl)transferase (AHHST), EC 2.5.1.49
   O Acetyl L homoserine c + H2S_c → Acetate_c + Homocysteine_c  (cytosol)
   Genes: CLO1313_RS12845_CDS_1 [CLO1313_RS12845] or CLO1313_RS11850_CDS_1 [CLO1313_RS11850]
   Rhea 27822, 27823, 27824, 27825; KEGG R01287; MetaNetX MNXR30666

Genes: CLO1313_RS14860_CDS_1, CLO1313_RS05380_CDS_1, CLO1313_RS08015_CDS_1, CLO1313_RS08010_CDS_1, CLO1313_RS07985_CDS_1, CLO1313_RS07980_CDS_1, CLO1313_RS01885_CDS_1, CLO1313_RS11800_CDS_1, CLO1313_RS01965_CDS_1, CLO1313_RS01970_CDS_1, CLO1313_RS12845_CDS_1, CLO1313_RS11850_CDS_1, GenBank_Cys/Met_metabolism_pyridoxal__phosphate__dependent_protein, CLO1313_RS12860_CDS_1, GenBank_homoserine_O__succinyltransferase